AGORA2 Enterococcus faecalis ATCC 19433: Transport, extracellular (part 1 of 2)
Organism: Enterococcus faecalis ATCC 19433
185 reactions and 193 genes.

1. 1,5-Diaminopentane (cadaverine) export
   1,5-Diaminopentane [cytosol] => 1,5-Diaminopentane [extracellular space]

2. 2-Oxobutanoate transport via proton symport, reversible
   2-Oxobutanoate [extracellular space] + proton [extracellular space] <=> 2-Oxobutanoate [cytosol] + proton [cytosol]

3. 4-aminobenzoic acid transport via proton symport
   4-Aminobenzoate [extracellular space] + proton [extracellular space] => 4-Aminobenzoate [cytosol] + proton [cytosol]

4. 5-Aminosalicylic Acid (Mesalamine) transport via proton symport
   5-Aminosalicylic Acid (Mesalamine) [extracellular space] + proton [extracellular space] <=> 5-Aminosalicylic Acid (Mesalamine) [cytosol] + proton [cytosol]

5. 5-Fluorouracil transport via Faciliated Diffusion
   5-Fluorouracil [extracellular space] <=> 5-Fluorouracil [cytosol]

6. 4-Aminobenzoyl-Beta-Alanine transport via proton symport
   4-Aminobenzoyl-Beta-Alanine [extracellular space] + proton [extracellular space] <=> 4-Aminobenzoyl-Beta-Alanine [cytosol] + proton [cytosol]

7. Acetaldehyde Reversible Transport
   Acetaldehyde [extracellular space] <=> Acetaldehyde [cytosol]

8. N-acetylglucosamine transport via proton symport irreversible
   N-acetyl-D-glucosamine [extracellular space] + proton [extracellular space] => N-acetyl-D-glucosamine [cytosol] + proton [cytosol]

9. N-Acetyl-D-glucosamine transport via PEP:Pyr PTS, EC 2.7.1.69
   N-acetyl-D-glucosamine [extracellular space] + Phosphoenolpyruvate [cytosol] => N-acetyl-D-glucosamine 6-phosphate(2-) [cytosol] + Pyruvate [cytosol]
   Genes: WMC_RS06435 and unknown gene and (WMC_RS10085 or WMC_RS05925 or WMC_RS05930) and (WMC_RS05925 or WMC_RS05930 or WMC_RS10085)

10. Transport of Pyruvate Reversible via Proton Symport
   proton [extracellular space] + Pyruvate [extracellular space] <=> proton [cytosol] + Pyruvate [cytosol]

11. R acetoin diffusion
   (R)-Acetoin [extracellular space] <=> (R)-Acetoin [cytosol]

12. acetate transporter
   Acetate [extracellular space] <=> Acetate [cytosol]

13. adenine transport in via proton symport
   Adenine [extracellular space] + proton [extracellular space] => Adenine [cytosol] + proton [cytosol]

14. Adenosine Transport Cnt3
   Adenosine [extracellular space] + proton [extracellular space] <=> Adenosine [cytosol] + proton [cytosol]

15. Adenosylcobalamin transport via ABC system
   Adenosylcobalamin [extracellular space] + ATP [cytosol] + Water [cytosol] => Adenosylcobalamin [cytosol] + ADP [cytosol] + proton [cytosol] + hydrogenphosphate [cytosol]
   Genes: 1169286.3.1439_54.peg or 1169286.3.1440_56.peg

16. L-alanyl-L-aspartate transport via ABC system
   L-alanyl-L-aspartate [extracellular space] + ATP [cytosol] + Water [cytosol] => ADP [cytosol] + L-alanyl-L-aspartate [cytosol] + proton [cytosol] + hydrogenphosphate [cytosol]
   Genes: (WMC_RS16840 or WMC_RS07320) or (WMC_RS16830 or WMC_RS07310) or (WMC_RS16845 or WMC_RS07315) or (WMC_RS10075 or WMC_RS16825 or WMC_RS11455 or WMC_RS16540 or WMC_RS07295 or WMC_RS16735 or WMC_RS15100 or WMC_RS03895 or WMC_RS08195 or WMC_RS06025 or WMC_RS06020 or WMC_RS06890)

17. L-alanyl-L-glutamine transport via ABC system
   L-alanyl-L-glutamine [extracellular space] + ATP [cytosol] + Water [cytosol] => ADP [cytosol] + L-alanyl-L-glutamine [cytosol] + proton [cytosol] + hydrogenphosphate [cytosol]
   Genes: (WMC_RS16840 or WMC_RS07320) or (WMC_RS07310 or WMC_RS16830) or (WMC_RS16845 or WMC_RS07315) or (WMC_RS06025 or WMC_RS08195 or WMC_RS03895 or WMC_RS15100 or WMC_RS06890 or WMC_RS06020 or WMC_RS07295 or WMC_RS16735 or WMC_RS16540 or WMC_RS11455 or WMC_RS16825 or WMC_RS10075)

18. L-alanyl-L-glutamate transport via ABC system
   L-alanyl-L-glutamate [extracellular space] + ATP [cytosol] + Water [cytosol] => ADP [cytosol] + L-alanyl-L-glutamate [cytosol] + proton [cytosol] + hydrogenphosphate [cytosol]
   Genes: (WMC_RS16840 or WMC_RS07320) or (WMC_RS16830 or WMC_RS07310) or (WMC_RS16845 or WMC_RS07315) or (WMC_RS16825 or WMC_RS11455 or WMC_RS10075 or WMC_RS16540 or WMC_RS16735 or WMC_RS07295 or WMC_RS06020 or WMC_RS06890 or WMC_RS15100 or WMC_RS08195 or WMC_RS03895 or WMC_RS06025)

19. L-alanylglycine transport via ABC system
   L-alanylglycine [extracellular space] + ATP [cytosol] + Water [cytosol] => ADP [cytosol] + L-alanylglycine [cytosol] + proton [cytosol] + hydrogenphosphate [cytosol]
   Genes: (WMC_RS16840 or WMC_RS07320) or (WMC_RS07310 or WMC_RS16830) or (WMC_RS16845 or WMC_RS07315) or (WMC_RS16735 or WMC_RS07295 or WMC_RS06020 or WMC_RS06890 or WMC_RS15100 or WMC_RS06025 or WMC_RS08195 or WMC_RS03895 or WMC_RS16825 or WMC_RS11455 or WMC_RS10075 or WMC_RS16540)

20. L-alanyl-L-histidine transport via ABC system
   L-alanyl-L-histidine [extracellular space] + ATP [cytosol] + Water [cytosol] => ADP [cytosol] + L-alanyl-L-histidine [cytosol] + proton [cytosol] + hydrogenphosphate [cytosol]
   Genes: (WMC_RS07320 or WMC_RS16840) or (WMC_RS07310 or WMC_RS16830) or (WMC_RS07315 or WMC_RS16845) or (WMC_RS16735 or WMC_RS07295 or WMC_RS06890 or WMC_RS06020 or WMC_RS03895 or WMC_RS08195 or WMC_RS06025 or WMC_RS15100 or WMC_RS16540 or WMC_RS11455 or WMC_RS16825 or WMC_RS10075)

21. L-alanyl-L-leucine transport via ABC system
   L-alanyl-L-leucine [extracellular space] + ATP [cytosol] + Water [cytosol] => ADP [cytosol] + L-alanyl-L-leucine [cytosol] + proton [cytosol] + hydrogenphosphate [cytosol]
   Genes: (WMC_RS16840 or WMC_RS07320) or (WMC_RS16830 or WMC_RS07310) or (WMC_RS16845 or WMC_RS07315) or (WMC_RS16735 or WMC_RS07295 or WMC_RS06020 or WMC_RS06890 or WMC_RS15100 or WMC_RS08195 or WMC_RS03895 or WMC_RS06025 or WMC_RS16825 or WMC_RS11455 or WMC_RS10075 or WMC_RS16540)

22. Transport of Alanine via Pat4
   L-alanine [extracellular space] <=> L-alanine [cytosol]
   Genes: 1169286.3.970.peg

23. L-alanyl-L-threonine transport via ABC system
   L-alanyl-L-threonine [extracellular space] + ATP [cytosol] + Water [cytosol] => ADP [cytosol] + L-alanyl-L-threonine [cytosol] + proton [cytosol] + hydrogenphosphate [cytosol]
   Genes: (WMC_RS16840 or WMC_RS07320) or (WMC_RS07310 or WMC_RS16830) or (WMC_RS16845 or WMC_RS07315) or (WMC_RS16735 or WMC_RS07295 or WMC_RS06020 or WMC_RS06890 or WMC_RS15100 or WMC_RS08195 or WMC_RS03895 or WMC_RS06025 or WMC_RS16825 or WMC_RS10075 or WMC_RS11455 or WMC_RS16540)

24. Allatoin transport in via proton symport
   Allantoin [extracellular space] + proton [extracellular space] <=> Allantoin [cytosol] + proton [cytosol]
   Genes: WMC_RS17550 or (WMC_RS16330 or WP_002389278.1)

25. arbutin transport via PEP:Pyr PTS
   Arbutin [extracellular space] + Phosphoenolpyruvate [cytosol] => Arbutin 6-phosphate [cytosol] + Pyruvate [cytosol]
   Genes: (WMC_RS14520 or WMC_RS10545) and (WMC_RS10545 or WMC_RS14520) and unknown gene and WMC_RS06435 and (WMC_RS14520 or WMC_RS10545)

26. L-arabinose transport via ABC system, EC 3.6.3.17
   L-arabinose [extracellular space] + ATP [cytosol] + Water [cytosol] => ADP [cytosol] + L-arabinose [cytosol] + proton [cytosol] + hydrogenphosphate [cytosol]
   Genes: (WMC_RS13400 and WMC_RS13405 and WMC_RS13395) or WMC_RS07450

27. L-arginine transport via ABC system, EC 3.6.3.21
   L-arginine [extracellular space] + ATP [cytosol] + Water [cytosol] => ADP [cytosol] + L-arginine [cytosol] + proton [cytosol] + hydrogenphosphate [cytosol]
   Genes: 1169286.3.761_30.peg

28. Y+Lat2 Utilized Transport
   L-arginine [extracellular space] + Ornithine [cytosol] <=> L-arginine [cytosol] + Ornithine [extracellular space]
   Genes: 1169286.3.149.peg

29. L arginine transport in via proton symport
   L-arginine [extracellular space] + proton [extracellular space] => L-arginine [cytosol] + proton [cytosol]

30. arsenobetaine transport in via ABC system
   Arsenobetaine [extracellular space] + ATP [cytosol] + Water [cytosol] => ADP [cytosol] + Arsenobetaine [cytosol] + proton [cytosol] + hydrogenphosphate [cytosol]
   Genes: WMC_RS14715 and WMC_RS14715 and WMC_RS14710

31. L-asparagine reversible transport via proton symport
   L-asparagine [extracellular space] + proton [extracellular space] <=> L-asparagine [cytosol] + proton [cytosol]

32. L-aspartate reversible transport via proton symport
   L-aspartate [extracellular space] + proton [extracellular space] <=> L-aspartate [cytosol] + proton [cytosol]

33. Balsalazide transport via proton symport
   Balsalazide [extracellular space] + proton [extracellular space] <=> Balsalazide [cytosol] + proton [cytosol]

34. Calcium transport via proton antiport, irreversible
   calcium(2+) [extracellular space] + proton [cytosol] => calcium(2+) [cytosol] + proton [extracellular space]

35. Cob(1)alamin transport via ABC system, EC 3.6.3.33
   ATP [cytosol] + Cob(I)alamin [extracellular space] + Water [cytosol] => ADP [cytosol] + Cob(I)alamin [cytosol] + proton [cytosol] + hydrogenphosphate [cytosol]
   Genes: WMC_RS10720 and WMC_RS10730 and unknown gene and WMC_RS10725

36. Cob(II)alamin transport via ABC system
   ATP [cytosol] + Cob(II)alamin [extracellular space] + Water [cytosol] => ADP [cytosol] + Cob(II)alamin [cytosol] + proton [cytosol] + hydrogenphosphate [cytosol]
   Genes: WMC_RS10720 and WMC_RS10730 and WMC_RS10725

37. cadmium transport out via ABC system, EC 3.6.3.3, 3.6.3.46
   ATP [cytosol] + Cadmium [cytosol] + Water [cytosol] => ADP [cytosol] + Cadmium [extracellular space] + proton [cytosol] + hydrogenphosphate [cytosol]
   Genes: WMC_RS09870 or WMC_RS07140 or WMC_RS14640 or WMC_RS06660

38. cellobiose transport via PEPPyr PTS
   cellobiose [extracellular space] + Phosphoenolpyruvate [cytosol] => 6-Phospho-beta-D-glucosyl-(1,4)-D-glucose [cytosol] + Pyruvate [cytosol]
   Genes: ((WMC_RS04905 or WMC_RS11630 or WMC_RS07885 or WMC_RS07855 or WMC_RS0103370 or WMC_RS10175 or WMC_RS06970 or WMC_RS08670 or WMC_RS03740 or WMC_RS16365 or WMC_RS05685) and WMC_RS07880) or (WMC_RS07850 or WMC_RS07875 or WMC_RS11350 or WMC_RS08665)

39. L-cysteinylglycine transport via ABC system
   ATP [cytosol] + L-cysteinylglycine [extracellular space] + Water [cytosol] => ADP [cytosol] + L-cysteinylglycine [cytosol] + proton [cytosol] + hydrogenphosphate [cytosol]
   Genes: (WMC_RS07320 or WMC_RS16840) or (WMC_RS16830 or WMC_RS07310) or (WMC_RS07315 or WMC_RS16845) or (WMC_RS07295 or WMC_RS16735 or WMC_RS06025 or WMC_RS08195 or WMC_RS03895 or WMC_RS15100 or WMC_RS06890 or WMC_RS06020 or WMC_RS16540 or WMC_RS10075 or WMC_RS16825 or WMC_RS11455)

40. choline transport via ABC system
   ATP [cytosol] + Choline [extracellular space] + Water [cytosol] => ADP [cytosol] + Choline [cytosol] + proton [cytosol] + hydrogenphosphate [cytosol]
   Genes: WMC_RS07105 and WMC_RS07100 and WMC_RS07090 and WMC_RS07095

41. Choline ABC transport
   ATP [cytosol] + Choline sulfate [extracellular space] + Water [cytosol] => ADP [cytosol] + Choline sulfate [cytosol] + proton [cytosol] + hydrogenphosphate [cytosol]
   Genes: WMC_RS07100 and WMC_RS07095 and WMC_RS07090 and WMC_RS07105

42. citrate transport in via proton symport
   Citrate [extracellular space] + proton [extracellular space] => Citrate [cytosol] + proton [cytosol]

43. CO2 Transporter via Diffusion
   Carbon dioxide [extracellular space] <=> Carbon dioxide [cytosol]

44. cobalt transport in/out via permease (no H+)
   Co2+ [cytosol] <=> Co2+ [extracellular space]
   Genes: WMC_RS07725

45. L-carnitine transport via ABC system
   ATP [cytosol] + L-Carnitine [extracellular space] + Water [cytosol] => ADP [cytosol] + L-Carnitine [cytosol] + proton [cytosol] + hydrogenphosphate [cytosol]
   Genes: WMC_RS07105 and WMC_RS07095 and WMC_RS07090 and WMC_RS07100

46. cytosine transport in via proton symport
   cytosine [extracellular space] + proton [extracellular space] => cytosine [cytosol] + proton [cytosol]
   Genes: (unknown gene and WP_002389496.1) or WMC_RS17550

47. Crotono-betaine ABC transport
   ATP [cytosol] + crotonobetaine [extracellular space] + Water [cytosol] => ADP [cytosol] + crotonobetaine [cytosol] + proton [cytosol] + hydrogenphosphate [cytosol]
   Genes: WMC_RS14715 and WMC_RS14715 and WMC_RS14710

48. L-cysteine reversible transport via proton symport
   L-cysteine [extracellular space] + proton [extracellular space] <=> L-cysteine [cytosol] + proton [cytosol]

49. Dextrin uptake via ABC transporter
   ATP [cytosol] + Dextrin [extracellular space] + Water [cytosol] => ADP [cytosol] + Dextrin [cytosol] + proton [cytosol] + hydrogenphosphate [cytosol]

50. Gemcitabine (2,2-difluorodeoxycytidine) Purine nucleoside ABC transporter
   ATP [cytosol] + Gemcitabine [extracellular space] + Water [cytosol] => ADP [cytosol] + Gemcitabine [cytosol] + proton [cytosol] + hydrogenphosphate [cytosol]
   Genes: 1169286.3.170_22.peg or 1169286.3.171_22.peg or 1169286.3.172_23.peg or 1169286.3.173_24.peg or 1169286.3.174_25.peg

51. 2,2-Difluorodeoxyuridine export
   2,2-Difluorodeoxyuridine [cytosol] => 2,2-Difluorodeoxyuridine [extracellular space]
   Genes: 1169286.3.170_22.peg or 1169286.3.171_22.peg or 1169286.3.172_23.peg or 1169286.3.173_24.peg or 1169286.3.174_25.peg

52. L-Dopa/Dopamine antiport
   L-dopa [extracellular space] + Dopamine [cytosol] <=> L-dopa [cytosol] + Dopamine [extracellular space]
   Genes: 1169286.3.526.peg

53. L-Dopa/Dopamine antiport via Na+ and proton
   L-dopa [extracellular space] + Dopamine [cytosol] + proton [cytosol] + Sodium [extracellular space] <=> L-dopa [cytosol] + Dopamine [extracellular space] + proton [extracellular space] + Sodium [cytosol]
   Genes: 1169286.3.527.peg

54. Deoxyribose transport via ABC system
   ATP [cytosol] + 2-deoxy-D-ribose [extracellular space] + Water [cytosol] => ADP [cytosol] + 2-deoxy-D-ribose [cytosol] + proton [cytosol] + hydrogenphosphate [cytosol]
   Genes: unknown genes and WMC_RS16145

55. Ethanolamine transport in via proton symport
   Ethanolamine [extracellular space] + proton [extracellular space] => Ethanolamine [cytosol] + proton [cytosol]
   Genes: WMC_RS10630

56. ethanol reversible transport via proton symport
   Ethanol [extracellular space] + proton [extracellular space] <=> Ethanol [cytosol] + proton [cytosol]

57. 5-fluorocytosine transport via Faciliated Diffusion
   5-Fluorocytosine [extracellular space] <=> 5-Fluorocytosine [cytosol]

58. iron (II) transport via ABC system
   ATP [cytosol] + Fe2+ [extracellular space] + Water [cytosol] => ADP [cytosol] + Fe2+ [cytosol] + proton [cytosol] + hydrogenphosphate [cytosol]
   Genes: WMC_RS05530 or WP_002355363.1

59. iron (III) transport via ABC system, EC 3.6.3.30
   ATP [cytosol] + Fe3+ [extracellular space] + Water [cytosol] => ADP [cytosol] + Fe3+ [cytosol] + proton [cytosol] + hydrogenphosphate [cytosol]

60. Ferrichrome transport via ABC module
   ATP [cytosol] + Ferrichrome [extracellular space] + Water [cytosol] => ADP [cytosol] + Ferrichrome [cytosol] + proton [cytosol] + hydrogenphosphate [cytosol]
   Genes: (WMC_RS16745 and WMC_RS16740 and (WMC_RS16755 or WMC_RS16750)) or (WMC_RS04275 and unknown genes

61. Folate Transport by ABCa11
   ATP [cytosol] + Folate [cytosol] + Water [cytosol] => ADP [cytosol] + Folate [extracellular space] + proton [cytosol] + hydrogenphosphate [cytosol]
   Genes: 1169286.3.807_25.peg

62. Folate secretion
   Folate [cytosol] => Folate [extracellular space]

63. formate transport in via proton symport
   Formate [extracellular space] + proton [extracellular space] <=> Formate [cytosol] + proton [cytosol]
   Genes: WMC_RS16680 or WMC_RS09800

64. D-fructose transport via PEP:Pyr PTS
   D-Fructose [extracellular space] + Phosphoenolpyruvate [cytosol] => D-Fructose 1-phosphate [cytosol] + Pyruvate [cytosol]
   Genes: (WMC_RS06465 or WMC_RS10110 or WMC_RS10100 or WMC_RS13625) and (WMC_RS10110 or WMC_RS10100 or WMC_RS13625 or WMC_RS06465) and (WMC_RS06465 or WMC_RS13625 or WMC_RS10105 or WMC_RS10100 or WMC_RS10110) and WMC_RS06435 and unknown gene

65. Transport of D-Fructose via Uniport
   D-Fructose [extracellular space] <=> D-Fructose [cytosol]

66. Galactitol transport via PEP:Pyr PTS
   galactitol [extracellular space] + Phosphoenolpyruvate [cytosol] => Galactitol 1-phosphate [cytosol] + Pyruvate [cytosol]
   Genes: WMC_RS06435 and unknown gene and WMC_RS13680 and WMC_RS13675 and WMC_RS13670

67. D-galactose transport via ABC system, EC 3.6.3.17
   ATP [cytosol] + D-Galactose [extracellular space] + Water [cytosol] => ADP [cytosol] + D-Galactose [cytosol] + proton [cytosol] + hydrogenphosphate [cytosol]

68. Galactose Transport (Uniport)
   D-Galactose [extracellular space] <=> D-Galactose [cytosol]

69. D-glucosamine transport via PEP:Pyr PTS
   D-Glucosamine [extracellular space] + Phosphoenolpyruvate [cytosol] => D-Glucosamine 6-phosphate [cytosol] + Pyruvate [cytosol]
   Genes: WMC_RS06435 and unknown gene

70. gbbtn[c] ABC transport
   ATP [cytosol] + gamma-butyrobetaine [extracellular space] + Water [cytosol] => ADP [cytosol] + gamma-butyrobetaine [cytosol] + proton [cytosol] + hydrogenphosphate [cytosol]
   Genes: WMC_RS14715 and WMC_RS14715 and WMC_RS14710

71. D-gluconate transport via proton symport, reversible
   D-gluconate [extracellular space] + proton [extracellular space] <=> D-gluconate [cytosol] + proton [cytosol]

72. D-glucose transport via ABC system, EC 3.6.3.17
   ATP [cytosol] + D-glucose [extracellular space] + Water [cytosol] => ADP [cytosol] + D-glucose [cytosol] + proton [cytosol] + hydrogenphosphate [cytosol]
   Genes: (WMC_RS13405 and WMC_RS13400 and WMC_RS13395) or WMC_RS07450

73. D-glucose transport via PEP:Pyr PTS
   D-glucose [extracellular space] + Phosphoenolpyruvate [cytosol] => D-Glucose 6-phosphate [cytosol] + Pyruvate [cytosol]
   Genes: (unknown gene and WMC_RS13980 and unknown genes and WMC_RS13980 and unknown gene and WMC_RS06435) or (WMC_RS07545 and WMC_RS07545)

74. L-glutamine transport via ABC system, EC 3.6.3.21
   ATP [cytosol] + L-glutamine [extracellular space] + Water [cytosol] => ADP [cytosol] + L-glutamine [cytosol] + proton [cytosol] + hydrogenphosphate [cytosol]
   Genes: 1169286.3.1473_24.peg

75. L-glutamate transport via proton symport, reversible
   L-glutamate [extracellular space] + proton [extracellular space] <=> L-glutamate [cytosol] + proton [cytosol]
   Genes: WMC_RS05090

76. Glycyl-L-asparagine transport via ABC system
   ATP [cytosol] + Glycyl-L-asparagine [extracellular space] + Water [cytosol] => ADP [cytosol] + Glycyl-L-asparagine [cytosol] + proton [cytosol] + hydrogenphosphate [cytosol]
   Genes: (WMC_RS16840 or WMC_RS07320) or (WMC_RS16830 or WMC_RS07310) or (WMC_RS07315 or WMC_RS16845) or (WMC_RS16825 or WMC_RS11455 or WMC_RS10075 or WMC_RS16540 or WMC_RS06020 or WMC_RS06890 or WMC_RS15100 or WMC_RS08195 or WMC_RS06025 or WMC_RS03895 or WMC_RS16735 or WMC_RS07295)

77. Glycyl-L-aspartate transport via ABC system
   ATP [cytosol] + Glycyl-L-aspartate [extracellular space] + Water [cytosol] => ADP [cytosol] + Glycyl-L-aspartate [cytosol] + proton [cytosol] + hydrogenphosphate [cytosol]
   Genes: (WMC_RS07320 or WMC_RS16840) or (WMC_RS07310 or WMC_RS16830) or (WMC_RS16845 or WMC_RS07315) or (WMC_RS16825 or WMC_RS11455 or WMC_RS10075 or WMC_RS16540 or WMC_RS15100 or WMC_RS03895 or WMC_RS08195 or WMC_RS06025 or WMC_RS06020 or WMC_RS06890 or WMC_RS07295 or WMC_RS16735)

78. Glycine betaine transport via ABC system
   ATP [cytosol] + glycine betaine [extracellular space] + Water [cytosol] => ADP [cytosol] + glycine betaine [cytosol] + proton [cytosol] + hydrogenphosphate [cytosol]
   Genes: (WMC_RS14715 and WMC_RS14710 and WMC_RS14715) or WMC_RS06255 or WMC_RS06260 or WMC_RS14710

79. Gly-Cys ABC transporter
   ATP [cytosol] + Gly-Cys [extracellular space] + Water [cytosol] => ADP [cytosol] + Gly-Cys [cytosol] + proton [cytosol] + hydrogenphosphate [cytosol]
   Genes: (WMC_RS16840 or WMC_RS07320) or (WMC_RS16830 or WMC_RS07310) or (WMC_RS07315 or WMC_RS16845) or (WMC_RS07295 or WMC_RS16735 or WMC_RS15100 or WMC_RS03895 or WMC_RS08195 or WMC_RS06025 or WMC_RS06020 or WMC_RS06890 or WMC_RS16825 or WMC_RS11455 or WMC_RS10075 or WMC_RS16540)

80. Glycerol Transport via Channel
   Glycerol [cytosol] <=> Glycerol [extracellular space]
   Genes: WMC_RS11980

81. Glycyl-L-glutamine transport via ABC system
   ATP [cytosol] + Glycyl-L-glutamine [extracellular space] + Water [cytosol] => ADP [cytosol] + Glycyl-L-glutamine [cytosol] + proton [cytosol] + hydrogenphosphate [cytosol]
   Genes: (WMC_RS07320 or WMC_RS16840) or (WMC_RS16830 or WMC_RS07310) or (WMC_RS07315 or WMC_RS16845) or (WMC_RS10075 or WMC_RS16825 or WMC_RS11455 or WMC_RS16540 or WMC_RS07295 or WMC_RS16735 or WMC_RS15100 or WMC_RS06025 or WMC_RS08195 or WMC_RS03895 or WMC_RS06020 or WMC_RS06890)

82. Glycyl-L-glutamate transport via ABC system
   ATP [cytosol] + Glycyl-L-glutamate [extracellular space] + Water [cytosol] => ADP [cytosol] + Glycyl-L-glutamate [cytosol] + proton [cytosol] + hydrogenphosphate [cytosol]
   Genes: (WMC_RS07320 or WMC_RS16840) or (WMC_RS16830 or WMC_RS07310) or (WMC_RS07315 or WMC_RS16845) or (WMC_RS07295 or WMC_RS16735 or WMC_RS15100 or WMC_RS03895 or WMC_RS08195 or WMC_RS06025 or WMC_RS06020 or WMC_RS06890 or WMC_RS16825 or WMC_RS11455 or WMC_RS10075 or WMC_RS16540)

83. Transport of Glycylleucine by the Apical Pept1 Amino Acid Transporters
   Glycylleucine [extracellular space] + proton [extracellular space] => Glycylleucine [cytosol] + proton [cytosol]
   Genes: (WMC_RS07320 or WMC_RS16840) or (WMC_RS16830 or WMC_RS07310) or (WMC_RS07315 or WMC_RS16845) or (WMC_RS16825 or WMC_RS10075 or WMC_RS11455 or WMC_RS16540 or WMC_RS15100 or WMC_RS08195 or WMC_RS06025 or WMC_RS03895 or WMC_RS06020 or WMC_RS06890 or WMC_RS07295 or WMC_RS16735)

84. Glycyl-L-methionine transport via ABC system
   ATP [cytosol] + Glycyl-L-methionine [extracellular space] + Water [cytosol] => ADP [cytosol] + Glycyl-L-methionine [cytosol] + proton [cytosol] + hydrogenphosphate [cytosol]
   Genes: (WMC_RS07320 or WMC_RS16840) or (WMC_RS07310 or WMC_RS16830) or (WMC_RS16845 or WMC_RS07315) or (WMC_RS06020 or WMC_RS06890 or WMC_RS15100 or WMC_RS06025 or WMC_RS08195 or WMC_RS03895 or WMC_RS16735 or WMC_RS07295 or WMC_RS10075 or WMC_RS16825 or WMC_RS11455 or WMC_RS16540)